# Fatty acid metabolism - Dokdonella aquatica MW10
KEGG pathway daqt01212
Organism: Dokdonella aquatica MW10 (Prokaryotes > Bacteria > other Gammaproteobacteria > Lysobacterales)
Genes are placed on KEGG's reference pathway by orthology. The organism may not use every step.
Only part of this genome's gene assignments is listed here.
Class: Pathway map

Reactions
* Acetyl-[acyl-carrier protein] + Malonyl-[acyl-carrier protein] => Acetoacetyl-[acp]. Acetyl-[acyl-carrier protein] + Malonyl-[acyl-carrier protein] <=> Acetoacetyl-[acp] + CO2 + Acyl-carrier protein (R04355, EC 2.3.1.179). Catalysed by 3-oxoacyl-[acyl-carrier-protein] synthase II: fabF (ACQQ2N_16980).
* Butyryl-[acp] + Malonyl-[acyl-carrier protein] => 3-Oxohexanoyl-[acp]. Butyryl-[acp] + Malonyl-[acyl-carrier protein] <=> 3-Oxohexanoyl-[acp] + CO2 + Acyl-carrier protein (R04952, EC 2.3.1.179). Catalysed by 3-oxoacyl-[acyl-carrier-protein] synthase II: fabF.
* Hexanoyl-[acp] + Malonyl-[acyl-carrier protein] => 3-Oxooctanoyl-[acp]. Hexanoyl-[acp] + Malonyl-[acyl-carrier protein] <=> 3-Oxooctanoyl-[acp] + CO2 + Acyl-carrier protein (R04957, EC 2.3.1.179). Catalysed by 3-oxoacyl-[acyl-carrier-protein] synthase II: fabF.
* Octanoyl-[acp] + Malonyl-[acyl-carrier protein] => 3-Oxodecanoyl-[acp]. Octanoyl-[acp] + Malonyl-[acyl-carrier protein] <=> 3-Oxodecanoyl-[acp] + CO2 + Acyl-carrier protein (R04960, EC 2.3.1.179). Catalysed by 3-oxoacyl-[acyl-carrier-protein] synthase II: fabF.
* Decanoyl-[acp] + Malonyl-[acyl-carrier protein] => 3-Oxododecanoyl-[acp]. Decanoyl-[acp] + Malonyl-[acyl-carrier protein] <=> 3-Oxododecanoyl-[acp] + CO2 + Acyl-carrier protein (R04963, EC 2.3.1.179). Catalysed by 3-oxoacyl-[acyl-carrier-protein] synthase II: fabF.
* Dodecanoyl-[acyl-carrier protein] + Malonyl-[acyl-carrier protein] => 3-Oxotetradecanoyl-[acp]. Dodecanoyl-[acyl-carrier protein] + Malonyl-[acyl-carrier protein] <=> 3-Oxotetradecanoyl-[acp] + CO2 + Acyl-carrier protein (R04726, EC 2.3.1.179). Catalysed by 3-oxoacyl-[acyl-carrier-protein] synthase II: fabF.
* Tetradecanoyl-[acp] + Malonyl-[acyl-carrier protein] => 3-Oxohexadecanoyl-[acp]. Tetradecanoyl-[acp] + Malonyl-[acyl-carrier protein] <=> 3-Oxohexadecanoyl-[acp] + CO2 + Acyl-carrier protein (R04968, EC 2.3.1.179). Catalysed by 3-oxoacyl-[acyl-carrier-protein] synthase II: fabF.
* Palmitoyl-CoA => trans-Hexadec-2-enoyl-CoA. Palmitoyl-CoA + FAD <=> trans-Hexadec-2-enoyl-CoA + FADH2 (R01279, EC 1.3.99.-). Catalysed by acyl-CoA dehydrogenase: ACQQ2N_01540.
* Tetradecanoyl-CoA => trans-Tetradec-2-enoyl-CoA. Tetradecanoyl-CoA + FAD <=> trans-Tetradec-2-enoyl-CoA + FADH2 (R03990, EC 1.3.99.-). Catalysed by acyl-CoA dehydrogenase: ACQQ2N_01540.
* Lauroyl-CoA => 2-trans-Dodecenoyl-CoA. Lauroyl-CoA + FAD <=> 2-trans-Dodecenoyl-CoA + FADH2 (R03857, EC 1.3.99.-). Catalysed by acyl-CoA dehydrogenase: ACQQ2N_01540.
* Decanoyl-CoA => trans-Dec-2-enoyl-CoA. Decanoyl-CoA + FAD <=> trans-Dec-2-enoyl-CoA + FADH2 (R04754, EC 1.3.99.-). Catalysed by acyl-CoA dehydrogenase: ACQQ2N_01540.
* Octanoyl-CoA => trans-Oct-2-enoyl-CoA. Octanoyl-CoA + FAD <=> trans-Oct-2-enoyl-CoA + FADH2 (R03777, EC 1.3.99.-). Catalysed by acyl-CoA dehydrogenase: ACQQ2N_01540.
* Hexanoyl-CoA => trans-Hex-2-enoyl-CoA. Hexanoyl-CoA + FAD <=> trans-Hex-2-enoyl-CoA + FADH2 (R04751, EC 1.3.99.-). Catalysed by acyl-CoA dehydrogenase: ACQQ2N_01540.
* Butanoyl-CoA <=> Crotonoyl-CoA. Butanoyl-CoA + FAD <=> FADH2 + Crotonoyl-CoA (R01175, EC 1.3.99.-). Catalysed by acyl-CoA dehydrogenase: ACQQ2N_01540.
* Acetyl-CoA => Malonyl-CoA. ATP + Acetyl-CoA + HCO3- <=> ADP + Orthophosphate + Malonyl-CoA (R00742, EC 6.4.1.2). Catalysed by acetyl-CoA carboxylase, biotin carboxylase subunit: accC (ACQQ2N_02515).
* Hexadecanoyl-[acp] => 3-Oxostearoyl-[acp]. Hexadecanoyl-[acp] + Malonyl-[acyl-carrier protein] <=> 3-Oxostearoyl-[acp] + Acyl-carrier protein + CO2 (R07762, EC 2.3.1.179). Catalysed by 3-oxoacyl-[acyl-carrier-protein] synthase II: fabF.
